glcAnaerobicNo3 (SBRG/MetPath): Cysteine Metabolism
Organism: Escherichia coli str. K-12 substr. MG1655
13 reactions and 25 genes.

1. Alanyl aminopeptidase (cys-gly), EC 3.4.11.1, 3.4.11.2, 3.4.11.23
   Cys-Gly + H2O → L-Cysteine + Glycine  (cytosol)
   Genes: pepD [b0237] or pepN [b0932] or pepA [b4260] or pepB [b2523]

2. Cysteine Desulfhydrase, EC 4.4.1.1, 4.4.1.28, 4.4.1.8
   L-Cysteine + H2O → Hydrogen sulfide + Ammonium + Pyruvate  (cytosol)
   Genes: tnaA [b3708] or metC [b3008]

3. Cysteine synthase, EC 2.5.1.47, 2.5.1.65
   O-Acetyl-L-serine + Hydrogen sulfide → Acetate + L-Cysteine + H+  (cytosol)
   Genes: cysK [b2414] or cysM [b2421]

4. D-cysteine desulfhydrase, EC 4.4.1.15
   D-Cysteine + H2O → Hydrogen sulfide + Ammonium + Pyruvate  (cytosol)
   Genes: dcyD [b1919]

5. L-cysteine sulfinic acid desulfurase, EC 4.1.1.12, 4.4.1.1
   3-Sulfino-L-alanine + 2 H+ → L-Alanine + Sulfur dioxide  (cytosol)
   Genes: csdA [b2810]

6. 3-mercaptopyruvate sulfurtransferase, EC 2.8.1.2
   Hydrogen cyanide + Mercaptopyruvate → H+ + Pyruvate + Thiocyanate  (cytosol)
   Genes: sseA [b2521]

7. Sulfate adenyltransferase, EC 2.7.7.4
   ATP + GTP + H2O + Sulfate → Adenosine 5'-phosphosulfate + GDP + Phosphate + Diphosphate  (cytosol)
   Genes: cysN [b2751] and cysD [b2752]

8. Adenylyl-sulfate kinase, EC 2.7.1.25
   Adenosine 5'-phosphosulfate + ATP → ADP + H+ + 3'-Phosphoadenylyl sulfate  (cytosol)
   Genes: cysC [b2750]

9. Phosphoadenylyl-sulfate reductase (thioredoxin), EC 1.8.4.8
   3'-Phosphoadenylyl sulfate + Reduced thioredoxin → 2 H+ + Adenosine 3',5'-bisphosphate + Sulfite + Oxidized thioredoxin  (cytosol)
   Genes: (cysH [b2762] and trxC [b2582]) or (cysH [b2762] and trxA [b3781])

10. 3',5'-bisphosphate nucleotidase, EC 3.1.3.7, 3.1.3.97
   H2O + Adenosine 3',5'-bisphosphate → AMP + Phosphate  (cytosol)
   Genes: cysQ [b4214]

11. Sulfite reductase (NADPH2)
   5 H+ + 3 NADPH + Sulfite → 3 H2O + Hydrogen sulfide + 3 NADP+  (cytosol)
   Genes: cysI [b2763] and cysJ [b2764]

12. Phosphoadenylyl-sulfate reductase (glutaredoxin), EC 1.8.4.8
   Glutaredoxin (reduced) + 3'-Phosphoadenylyl sulfate → Glutaredoxin (oxidized) + 2 H+ + Adenosine 3',5'-bisphosphate + Sulfite  (cytosol)
   Genes: (cysH [b2762] and grxA [b0849]) or (cysH [b2762] and grxB [b1064]) or (cysH [b2762] and grxD [b1654]) or (cysH [b2762] and grxC [b3610])

13. Serine O-acetyltransferase, EC 2.3.1.30
   Acetyl-CoA + L-Serine ⇌ O-Acetyl-L-serine + CoA  (cytosol)
   Genes: cysE [b3607]